One subsystem of The Consensus Genome-Scale Metabolic Model of Yeast (hongzhonglu/digital_cell_course), a genome-scale metabolic model of Saccharomyces cerevisiae S288C: 4 reactions and 1 gene.

- 4-diphospho-1D-myo-inositol pentakisphosphate + ATP + H+ -> 4,5-bis(diphospho)-1D-myo-inositol tetrakisphosphate + ADP in the cytoplasm. 4PP-IP5 pyrophosphorylation to 4,5-PP2-IP4 (EC 2.7.4.21), encoded by KCS1. PMID 17412958. model.S(601,57) curated (PR #222) | model.S(610,57) curated (PR #222)
- ATP + myo-inositol hexakisphosphate -> 5-diphospho-1D-myo-inositol pentakisphosphate + ADP in the cytoplasm. 5-diphosphoinositol-1,2,3,4,6-pentakisphosphate synthase (EC 2.7.4.21), encoded by KCS1. PMID 11956213. model.S(601,66) curated (PR #222)
- 6-diphospho-1D-myo-inositol pentakisphosphate + ATP + H+ -> 5,6-bis(diphospho)-1D-myo-inositol tetrakisphosphate + ADP in the cytoplasm. 6PP-IP5 pyrophosphorylation to 5,6-PP2-IP4 (EC 2.7.4.21), encoded by KCS1. PMID 17412958. alternative MetaNetX ID MNXR112453 (PR #220) | alternative KEGG ID R08964 (PR #220) | model.S(601,76) curated (PR #222) | model.S(610,76) curated (PR #222)
- ATP + 2 H+ + myo-inositol 1,3,4,5,6-pentakisphosphate + 2 phosphate -> 5,6-bis(diphospho)-1D-myo-inositol tetrakisphosphate + ADP + 2 H2O in the cytoplasm. diphosphoinositol-1,3,4,6-tetrakisphosphate synthase (EC 2.7.4.21), encoded by KCS1. PMID 11956213. model.S(601,315) curated (PR #222)

Subsystem: Phosphatidylinositol signaling system